Polyketide sugar unit biosynthesis in Desulfobulbus propionicus (strain ATCC 33891 / DSM 2032 / 1pr3)
Subsystem of Path2Models BMID000000141534, a genome-scale metabolic model of Desulfobulbus propionicus (strain ATCC 33891 / DSM 2032 / 1pr3). It holds 4 reactions and 9 genes.
The model assigns no subsystems; reactions are grouped by the KEGG pathway of their KEGG reaction, so a group may be only a fragment of its pathway. Arrows are two-way because the pipeline did not curate directions.

1. dTDP-6-deoxy-L-talose:NADP+ 4-oxidoreductase (MNXR19172_i), EC 1.1.1.133, 1.1.1.134
   H(+) + dTDP-4-dehydro-6-deoxy-L-mannose(2-) + NADPH ⇌ NADP(+) + dTDP-6-deoxy-beta-L-mannose  (intracellular)
   Genes: Despr_0554 or MetaCyc_GH80_564_MONOMER
   KEGG R02776, R02777

2. dTDP-4-dehydro-6-deoxy-D-glucose 3,5-epimerase (MNXR20325_i), EC 5.1.3.13
   dTDP-4-dehydro-6-deoxy-L-mannose(2-) ⇌ dTDP-4-dehydro-6-deoxy-alpha-D-glucose  (intracellular)
   Genes: Despr_0552 or MetaCyc_GH80_562_MONOMER
   KEGG R06514

3. dTDPglucose 4,6-hydro-lyase (MNXR5009_i), EC 4.2.1.46
   H2O + dTDP-4-dehydro-6-deoxy-alpha-D-glucose ⇌ dTDP-alpha-D-glucose  (intracellular)
   Genes: Despr_0555 or Despr_2157 or MetaCyc_GH80_565_MONOMER
   KEGG R06513

4. dTTP:alpha-D-glucose-1-phosphate thymidylyltransferase (MNXR31449_i), EC 2.7.7.24, 2.7.7.33
   H(+) + diphosphate(3-) + dTDP-alpha-D-glucose ⇌ H(+) + dTTP(3-) + alpha-D-glucose 1-phosphate(2-)  (intracellular)
   Genes: Despr_0553 or MetaCyc_GH80_563_MONOMER
   KEGG R02328